Path2Models BMID000000142427: Lipopolysaccharide biosynthesis
Organism: Azotobacter vinelandii CA
18 reactions and 15 genes.
The model assigns no subsystems; reactions are grouped by the KEGG pathway of their KEGG reaction, so a group may be only a fragment of its pathway. Arrows are two-way because the pipeline did not curate directions.

- sedoheptulose 7-phosphate(2-) <=> D-glycero-beta-D-manno-heptose 7-phosphate in the intracellular. D-glycero-beta-D-manno-heptose-7-phosphate aldose-ketose-isomerase (EC 5.3.1.28), encoded by AvCA_13120.
- H(+) + D-glycero-beta-D-manno-heptose 1,7-bisphosphate + ADP <=> D-glycero-beta-D-manno-heptose 7-phosphate + ATP in the intracellular. ATP:D-glycero-beta-D-manno-heptose 7-phosphate 1-phosphotransferase (EC 2.7.1.167), encoded by AvCA_44680.
- D-glycero-beta-D-manno-heptose 1,7-bisphosphate + H2O <=> D-glycero-beta-D-manno-heptose 1-phosphate + phosphate in the intracellular. D-glycero-beta-D-manno-heptose 1,7-bisphosphate 7-phosphohydrolase (EC 3.1.3.82), encoded by AvCA_00090.
- H(+) + D-glycero-beta-D-manno-heptose 1-phosphate + ATP <=> diphosphate(3-) + ADP-D-glycero-D-manno-heptose(2-) in the intracellular. ATP:D-glycero-beta-D-manno-heptose 1-phosphate adenylyltransferase (EC 2.7.7.70), encoded by AvCA_44680.
- H(+) + diphosphate(3-) + CMP-3-deoxy-D-manno-octulosonate <=> CTP(3-) + 3-deoxy-D-manno-octulosonate in the intracellular. CTP:3-deoxy-D-manno-octulosonate cytidylyltransferase (EC 2.7.7.38), encoded by AvCA_14780.
- phosphate + 3-deoxy-D-manno-octulosonate <=> 8-phosphonato-3-deoxy-D-manno-oct-2-ulosonate(3-) + H2O in the intracellular. 3-Deoxy-D-manno-octulosonate-8-phosphate 8-phosphohydrolase (EC 3.1.3.45), encoded by AvCA_12830.
- D-arabinose 5-phosphate + H2O + phosphoenolpyruvate <=> 8-phosphonato-3-deoxy-D-manno-oct-2-ulosonate(3-) + phosphate in the intracellular. phosphoenolpyruvate:D-arabinose-5-phosphate C-(1-carboxyvinyl)transferase (phosphate-hydrolysing, 2-carboxy-2-oxoethyl-forming) (EC 2.5.1.55, 4.1.2.16), encoded by AvCA_24680 or AvCA_38800.
- (KDO)2-(lauroyl)-lipid IVA + holo-[acyl-carrier protein] <=> a dodecanoyl-[acp] + (KDO)2-lipid IVA in the intracellular. R05146 (EC 2.3.1.-), encoded by AvCA_35100.
- H(+) + CMP + (KDO)2-lipid IVA <=> (KDO)-lipid IVA + CMP-3-deoxy-D-manno-octulosonate in the intracellular. CMP-3-deoxy-D-manno-oct-2-ulosonate:(KDO)-lipid IVA 3-deoxy-D-manno-oct-2-ulosonate transferase (EC 2.4.99.13), encoded by AvCA_44610.
- H(+) + (KDO)-lipid IVA + CMP <=> lipid IVA(4-) + CMP-3-deoxy-D-manno-octulosonate in the intracellular. CMP-3-deoxy-D-manno-oct-2-ulosonate:lipid IVA 3-deoxy-D-manno-oct-2-ulosonate transferase (EC 2.4.99.12), encoded by AvCA_44610.
- H(+) + lipid IVA(4-) + ADP <=> lipid A disaccharide + ATP in the intracellular. ATP:2,3,2',3'-tetrakis(3-hydroxytetradecanoyl)-D-glucosaminyl-beta-D-1,6-glucosaminyl-alpha-phosphate 4-O'-phosphotransferase (EC 2.7.1.130), encoded by AvCA_14760.
- H(+) + lipid A disaccharide + UDP <=> UDP-2,3-bis(3-hydroxytetradecanoyl)-D-glucosamine(2-) + lipid X(2-) in the intracellular. UDP-2,3-bis(3-hydroxytetradecanoyl)glucosamine:2,3-bis-(3-hydroxytetradecanoyl)-alpha-D-glucosaminyl-1-phosphate 2,3-bis(3-hydroxytetradecanoyl)-glucosaminyltransferase (EC 2.4.1.182), encoded by AvCA_38860.
- 2 H(+) + lipid X(2-) + UMP(2-) <=> UDP-2,3-bis(3-hydroxytetradecanoyl)-D-glucosamine(2-) + H2O in the intracellular. UDP-2,3-bis[(3R)-3-hydroxymyristoyl]-alpha-D-glucosamine 2,3-bis[(3R)-3-hydroxymyristoyl]-beta-D-glucosaminyl 1-phosphate phosphohydrolase (EC 3.6.1.54), encoded by AvCA_23500.
- UDP-2,3-bis(3-hydroxytetradecanoyl)-D-glucosamine(2-) + holo-[acyl-carrier protein] <=> (3R)-3-Hydroxytetradecanoyl-[acyl-carrier protein] + UDP-3-O-[(3R)-3-hydroxytetradecanoyl]-D-glucosamine(1-) in the intracellular. (3R)-3-hydroxymyristoyl-[acyl-carrier protein]:UDP-3-O-[(3R)-3-hydroxymyristoyl]-alpha-D-glucosamine N-acetyltransferase (EC 2.3.1.191), encoded by AvCA_38890.
- UDP-3-O-[(3R)-3-hydroxytetradecanoyl]-N-acetyl-alpha-D-glucosamine + holo-[acyl-carrier protein] <=> (3R)-3-Hydroxytetradecanoyl-[acyl-carrier protein] + UDP-N-acetyl-alpha-D-glucosamine(2-) in the intracellular. (R)-3-Hydroxytetradecanoly-[acyl-carrier-protein]:UDP-N-acetyl-glucosamine 3-O-(3-hydroxytetradecanoyl)transferase (EC 2.3.1.129), encoded by AvCA_38870.
- H2O + UDP-3-O-[(3R)-3-hydroxytetradecanoyl]-N-acetyl-alpha-D-glucosamine <=> UDP-3-O-[(3R)-3-hydroxytetradecanoyl]-D-glucosamine(1-) + acetate in the intracellular. UDP-3-O-[(3R)-3-hydroxymyristoyl]-N-acetylglucosamine amidohydrolase (EC 3.5.1.108), encoded by AvCA_13320.
- H2O + D-glycero-alpha-D-manno-heptose 1,7-bisphosphate <=> D-glycero-alpha-D-manno-heptose 1-phosphate + phosphate in the intracellular. D-glycero-alpha-D-manno-heptose 1,7-bisphosphate 7-phosphohydrolase (EC 3.1.3.83), encoded by AvCA_00090.
- sedoheptulose 7-phosphate(2-) <=> D-glycero-alpha-D-manno-heptose 7-phosphate in the intracellular. D-glycero-alpha-D-manno-heptose 7-phosphate aldose-ketose-isomerase (EC 5.3.1.28), encoded by AvCA_13120.